One subsystem of AcholeplasmataceaeBacterium.mdl (vicru93/Community-scale-metabolic-modelling-in-AD), a genome-scale metabolic model of an organism or community that the file does not name: 6 reactions and 2 genes.
The model file names no subsystems; reactions are grouped by the subsystem or pathway that their identifiers have in BiGG, VMH, KEGG or MetaCyc, so a group may be only a fragment of its pathway.

1. L-Isoleucine:NAD+ oxidoreductase(deaminating), EC 1.4.1.9
   H2O + NAD + L-Isoleucine <=> NADH + NH3 + H+ + 3MOP  (cytosol)
   Genes: REF_Acholeplasmataceae_bacterium_RAST.CDS.99 and REF_Acholeplasmataceae_bacterium_RAST.CDS.99_mRNA

2. 2-Oxo-4-methyl-3-carboxypentanoate decarboxylation
   H+ + 2-isopropyl-3-oxosuccinate => CO2 + 4MOP  (cytosol)

3. acetyl-CoA:3-methyl-2-oxobutanoate C-acetyltransferase (thioester-hydrolysing, carboxymethyl-forming), EC 4.1.3.12, 2.3.3.13
   H2O + Acetyl-CoA + 3-Methyl-2-oxobutanoate => 2-Isopropylmalate + CoA + H+  (cytosol)

4. (S)-2-Aceto-2-hydroxybutanoate:NADP+ oxidoreductase (isomerizing), EC 1.1.1.86, 5.4.99.3
   2-Aceto-2-hydroxybutanoate => (R)-3-Hydroxy-3-methyl-2-oxopentanoate  (cytosol)

5. (R)-2,3-Dihydroxy-3-methylpentanoate:NADP+ oxidoreductase (isomerizing), EC 1.1.1.86
   NADPH + H+ + (R)-3-Hydroxy-3-methyl-2-oxopentanoate => 2,3-Dihydroxy-3-methylvalerate + NADP  (cytosol)

6. (R)-2,3-Dihydroxy-3-methylpentanoate hydro-lyase, EC 4.2.1.9
   2,3-Dihydroxy-3-methylvalerate => H2O + 3MOP  (cytosol)

Subsystem: Valine, leucine and isoleucine biosynthesis